One subsystem of EMBL GEMs Clostridium senegalense JC122 type strain JC122, a genome-scale metabolic model of Clostridium senegalense JC122 type strain JC122: 14 reactions and 19 genes.
The model file names no subsystems; reactions are grouped by the subsystem or pathway that their identifiers have in BiGG, VMH, KEGG or MetaCyc, so a group may be only a fragment of its pathway.

- D-Erythrose 4-phosphate + H2O + Phosphoenolpyruvate => 2-Dehydro-3-deoxy-D-arabino-heptonate 7-phosphate + Phosphate in the cytosol. 3-deoxy-D-arabino-heptulosonate 7-phosphate synthetase (EC 2.5.1.54), encoded by WP_010292320.1.
- 2-Dehydro-3-deoxy-D-arabino-heptonate 7-phosphate => 3-Dehydroquinate + Phosphate in the cytosol. 3-dehydroquinate synthase (EC 4.2.3.4), encoded by WP_010292322.1.
- 3-Dehydroquinate => 3-Dehydroshikimate + H2O in the cytosol. 3-dehydroquinate dehydratase, irreversible (EC 4.2.1.10), encoded by WP_010292287.1.
- 3-Dehydroshikimate + H+ + NADPH <=> NADP+ + Shikimate in the cytosol. Shikimate dehydrogenase (EC 1.1.1.282), encoded by WP_010292885.1.
- ATP + Shikimate => ADP + H+ + Shikimate 5-phosphate in the cytosol. Shikimate kinase (EC 2.7.1.71), encoded by WP_010292288.1.
- Phosphoenolpyruvate + Shikimate 5-phosphate <=> 5-O-(1-Carboxyvinyl)-3-phosphoshikimate + Phosphate in the cytosol. 3-phosphoshikimate 1-carboxyvinyltransferase (EC 2.5.1.19), encoded by WP_010292318.1.
- 5-O-(1-Carboxyvinyl)-3-phosphoshikimate => Chorismate + Phosphate in the cytosol. Chorismate synthase (EC 4.2.3.5), encoded by WP_010295512.1.
- Chorismate => Prephenate in the cytosol. Chorismate mutase (EC 5.4.99.5), encoded by WP_010292320.1 or WP_010294566.1.
- H+ + Prephenate => CO2 + H2O + Phenylpyruvate in the cytosol. Prephenate dehydratase (EC 4.2.1.91), no gene assigned.
- CoA + Phenylpyruvate + Ferredoxin (oxidized form 4:2) <=> CO2 + H+ + Phenylacetyl-CoA + Ferredoxin (reduced form 4:2) in the cytosol. Indolepyruvate ferredoxin oxidoreductase (phenylpyvurate), encoded by (WP_010293050.1 and WP_010293052.1) or (WP_010295046.1 and WP_010295049.1 and WP_010295050.1 and WP_010295052.1).
- 3-(4-Hydroxyphenyl)pyruvate + CoA + Ferredoxin (oxidized form 4:2) <=> CO2 + H+ + 4 Hydroxyphenylacetyl CoA C29H42N7O18P3S + Ferredoxin (reduced form 4:2) in the cytosol. Indolepyruvate ferredoxin oxidoreductase (hydroxyphenylpyvurate), encoded by (WP_010293050.1 and WP_010293052.1) or (WP_010295046.1 and WP_010295049.1 and WP_010295050.1 and WP_010295052.1).
- CoA + Indolepyruvate + Ferredoxin (oxidized form 4:2) <=> CO2 + H+ + Ferredoxin (reduced form 4:2) + S-2-(indol-3-yl)acetyl-CoA in the cytosol. Indolepyruvate ferredoxin oxidoreductase, encoded by (WP_010293050.1 and WP_010293052.1) or (WP_010295046.1 and WP_010295049.1 and WP_010295050.1 and WP_010295052.1).
- 2-Oxoglutarate + L-Phenylalanine <=> L-Glutamate + Phenylpyruvate in the cytosol. Phenylalanine transaminase (EC 2.6.1.9), encoded by WP_010292062.1 or WP_010292704.1 or WP_010292840.1 or WP_010294702.1 or WP_010295518.1.
- 2-Oxoglutarate + L-Tyrosine <=> 3-(4-Hydroxyphenyl)pyruvate + L-Glutamate in the cytosol. Tyrosine transaminase (EC 2.6.1.1, 2.6.1.5, 2.6.1.57), encoded by WP_010292704.1 or WP_010292840.1 or WP_010294702.1 or WP_010295518.1.

Subsystem: Tyrosine, Tryptophan, and Phenylalanine Metabolism